Reactions with no subsystem in an organism or community that the file does not name (part 49 of 85) (continued)
812 EF-G.GTP + 57 EF-Tu.GTP.ala1-tRNA + 10 EF-Tu.GTP.ala2-tRNA + 69 EF-Tu.GTP.arg1-tRNA + 2 EF-Tu.GTP.argU-tRNA + 3 EF-Tu.GTP.argX-tRNA + 17 EF-Tu.GTP.asn1-tRNA + 52 EF-Tu.GTP.asp1-tRNA + 9 EF-Tu.GTP.cysT-tRNA + 28 EF-Tu.GTP.gln1-tRNA + 6 EF-Tu.GTP.gln2-tRNA + 70 EF-Tu.GTP.glu1-tRNA + 52 EF-Tu.GTP.gly1-tRNA + 7 EF-Tu.GTP.glyU-tRNA + 18 EF-Tu.GTP.hisR-tRNA + 34 EF-Tu.GTP.ile1-tRNA + EF-Tu.GTP.ile2-tRNA + 53 EF-Tu.GTP.leu1-tRNA + 4 EF-Tu.GTP.leu2-tRNA + 9 EF-Tu.GTP.leuU-tRNA + 5 EF-Tu.GTP.leuZ-tRNA + 57 EF-Tu.GTP.lys1-tRNA + 20 EF-Tu.GTP.met1-tRNA + 29 EF-Tu.GTP.phe1-tRNA + 23 EF-Tu.GTP.pro1-tRNA + 5 EF-Tu.GTP.pro2-tRNA + 2 EF-Tu.GTP.proL-tRNA + 5 EF-Tu.GTP.proM-tRNA + 5 EF-Tu.GTP.ser1-tRNA + 4 EF-Tu.GTP.ser2-tRNA + 13 EF-Tu.GTP.ser3-tRNA + 4 EF-Tu.GTP.serT-tRNA + 15 EF-Tu.GTP.serV-tRNA + 18 EF-Tu.GTP.thr1-tRNA + 7 EF-Tu.GTP.thr2-tRNA + 9 EF-Tu.GTP.thr3-tRNA + 5 EF-Tu.GTP.trpT-tRNA + 25 EF-Tu.GTP.tyr1-tRNA + 26 EF-Tu.GTP.val1-tRNA + 18 EF-Tu.GTP.val2-tRNA + 16 EF-Tu.GTP.val3-tRNA + 4060 mg2 + rib_ini_b4179_1 -> rib_70_elo1_b4179_1_cplx

4167. tl_elo_b4179_1_rib2
   811 H2O + rib_70_elo1_b4179_1_cplx -> 811 EF-G.GDP + 811 EF-Tu.GDP + 57 ala1_tRNA + 10 ala2_tRNA + 69 arg1_tRNA + 2 argU_tRNA + 3 argX_tRNA + 17 asn1_tRNA + 52 asp1_tRNA + 9 cysT_tRNA + fmet_tRNA + 28 gln1_tRNA + 6 gln2_tRNA + 69 glu1_tRNA + 52 gly1_tRNA + 7 glyU_tRNA + 1622 H+ + 18 hisR_tRNA + 34 ile1_tRNA + ile2_tRNA + 53 leu1_tRNA + 4 leu2_tRNA + 9 leuU_tRNA + 5 leuZ_tRNA + 57 lys1_tRNA + 20 met1_tRNA + 4060 mg2 + 29 phe1_tRNA + 1622 Phosphate + 23 pro1_tRNA + 5 pro2_tRNA + 2 proL_tRNA + 5 proM_tRNA + rib_70_elo2_b4179_1_cplx + 5 ser1_tRNA + 4 ser2_tRNA + 13 ser3_tRNA + 4 serT_tRNA + 15 serV_tRNA + 18 thr1_tRNA + 7 thr2_tRNA + 9 thr3_tRNA + 5 trpT_tRNA + 25 tyr1_tRNA + 26 val1_tRNA + 18 val2_tRNA + 16 val3_tRNA

4168. tl_elo_b4179_23_rib1
   18676 EF-G.GTP + 1311 EF-Tu.GTP.ala1-tRNA + 230 EF-Tu.GTP.ala2-tRNA + 1587 EF-Tu.GTP.arg1-tRNA + 46 EF-Tu.GTP.argU-tRNA + 69 EF-Tu.GTP.argX-tRNA + 391 EF-Tu.GTP.asn1-tRNA + 1196 EF-Tu.GTP.asp1-tRNA + 207 EF-Tu.GTP.cysT-tRNA + 644 EF-Tu.GTP.gln1-tRNA + 138 EF-Tu.GTP.gln2-tRNA + 1610 EF-Tu.GTP.glu1-tRNA + 1196 EF-Tu.GTP.gly1-tRNA + 161 EF-Tu.GTP.glyU-tRNA + 414 EF-Tu.GTP.hisR-tRNA + 782 EF-Tu.GTP.ile1-tRNA + 23 EF-Tu.GTP.ile2-tRNA + 1219 EF-Tu.GTP.leu1-tRNA + 92 EF-Tu.GTP.leu2-tRNA + 207 EF-Tu.GTP.leuU-tRNA + 115 EF-Tu.GTP.leuZ-tRNA + 1311 EF-Tu.GTP.lys1-tRNA + 460 EF-Tu.GTP.met1-tRNA + 667 EF-Tu.GTP.phe1-tRNA + 529 EF-Tu.GTP.pro1-tRNA + 115 EF-Tu.GTP.pro2-tRNA + 46 EF-Tu.GTP.proL-tRNA + 115 EF-Tu.GTP.proM-tRNA + 115 EF-Tu.GTP.ser1-tRNA + 92 EF-Tu.GTP.ser2-tRNA + 299 EF-Tu.GTP.ser3-tRNA + 92 EF-Tu.GTP.serT-tRNA + 345 EF-Tu.GTP.serV-tRNA + 414 EF-Tu.GTP.thr1-tRNA + 161 EF-Tu.GTP.thr2-tRNA + 207 EF-Tu.GTP.thr3-tRNA + 115 EF-Tu.GTP.trpT-tRNA + 575 EF-Tu.GTP.tyr1-tRNA + 598 EF-Tu.GTP.val1-tRNA + 414 EF-Tu.GTP.val2-tRNA + 368 EF-Tu.GTP.val3-tRNA + 93380 mg2 + rib_ini_b4179_23 -> rib_70_elo1_b4179_23_cplx

4169. tl_elo_b4179_23_rib2
   18653 H2O + rib_70_elo1_b4179_23_cplx -> 18653 EF-G.GDP + 18653 EF-Tu.GDP + 1311 ala1_tRNA + 230 ala2_tRNA + 1587 arg1_tRNA + 46 argU_tRNA + 69 argX_tRNA + 391 asn1_tRNA + 1196 asp1_tRNA + 207 cysT_tRNA + 23 fmet_tRNA + 644 gln1_tRNA + 138 gln2_tRNA + 1587 glu1_tRNA + 1196 gly1_tRNA + 161 glyU_tRNA + 37306 H+ + 414 hisR_tRNA + 782 ile1_tRNA + 23 ile2_tRNA + 1219 leu1_tRNA + 92 leu2_tRNA + 207 leuU_tRNA + 115 leuZ_tRNA + 1311 lys1_tRNA + 460 met1_tRNA + 93380 mg2 + 667 phe1_tRNA + 37306 Phosphate + 529 pro1_tRNA + 115 pro2_tRNA + 46 proL_tRNA + 115 proM_tRNA + rib_70_elo2_b4179_23_cplx + 115 ser1_tRNA + 92 ser2_tRNA + 299 ser3_tRNA + 92 serT_tRNA + 345 serV_tRNA + 414 thr1_tRNA + 161 thr2_tRNA + 207 thr3_tRNA + 115 trpT_tRNA + 575 tyr1_tRNA + 598 val1_tRNA + 414 val2_tRNA + 368 val3_tRNA

4170. tl_elo_b4179_47_rib1
   38164 EF-G.GTP + 2679 EF-Tu.GTP.ala1-tRNA + 470 EF-Tu.GTP.ala2-tRNA + 3243 EF-Tu.GTP.arg1-tRNA + 94 EF-Tu.GTP.argU-tRNA + 141 EF-Tu.GTP.argX-tRNA + 799 EF-Tu.GTP.asn1-tRNA + 2444 EF-Tu.GTP.asp1-tRNA + 423 EF-Tu.GTP.cysT-tRNA + 1316 EF-Tu.GTP.gln1-tRNA + 282 EF-Tu.GTP.gln2-tRNA + 3290 EF-Tu.GTP.glu1-tRNA + 2444 EF-Tu.GTP.gly1-tRNA + 329 EF-Tu.GTP.glyU-tRNA + 846 EF-Tu.GTP.hisR-tRNA + 1598 EF-Tu.GTP.ile1-tRNA + 47 EF-Tu.GTP.ile2-tRNA + 2491 EF-Tu.GTP.leu1-tRNA + 188 EF-Tu.GTP.leu2-tRNA + 423 EF-Tu.GTP.leuU-tRNA + 235 EF-Tu.GTP.leuZ-tRNA + 2679 EF-Tu.GTP.lys1-tRNA + 940 EF-Tu.GTP.met1-tRNA + 1363 EF-Tu.GTP.phe1-tRNA + 1081 EF-Tu.GTP.pro1-tRNA + 235 EF-Tu.GTP.pro2-tRNA + 94 EF-Tu.GTP.proL-tRNA + 235 EF-Tu.GTP.proM-tRNA + 235 EF-Tu.GTP.ser1-tRNA + 188 EF-Tu.GTP.ser2-tRNA + 611 EF-Tu.GTP.ser3-tRNA + 188 EF-Tu.GTP.serT-tRNA + 705 EF-Tu.GTP.serV-tRNA + 846 EF-Tu.GTP.thr1-tRNA + 329 EF-Tu.GTP.thr2-tRNA + 423 EF-Tu.GTP.thr3-tRNA + 235 EF-Tu.GTP.trpT-tRNA + 1175 EF-Tu.GTP.tyr1-tRNA + 1222 EF-Tu.GTP.val1-tRNA + 846 EF-Tu.GTP.val2-tRNA + 752 EF-Tu.GTP.val3-tRNA + 190820 mg2 + rib_ini_b4179_47 -> rib_70_elo1_b4179_47_cplx

4171. tl_elo_b4179_47_rib2
   38117 H2O + rib_70_elo1_b4179_47_cplx -> 38117 EF-G.GDP + 38117 EF-Tu.GDP + 2679 ala1_tRNA + 470 ala2_tRNA + 3243 arg1_tRNA + 94 argU_tRNA + 141 argX_tRNA + 799 asn1_tRNA + 2444 asp1_tRNA + 423 cysT_tRNA + 47 fmet_tRNA + 1316 gln1_tRNA + 282 gln2_tRNA + 3243 glu1_tRNA + 2444 gly1_tRNA + 329 glyU_tRNA + 76234 H+ + 846 hisR_tRNA + 1598 ile1_tRNA + 47 ile2_tRNA + 2491 leu1_tRNA + 188 leu2_tRNA + 423 leuU_tRNA + 235 leuZ_tRNA + 2679 lys1_tRNA + 940 met1_tRNA + 190820 mg2 + 1363 phe1_tRNA + 76234 Phosphate + 1081 pro1_tRNA + 235 pro2_tRNA + 94 proL_tRNA + 235 proM_tRNA + rib_70_elo2_b4179_47_cplx + 235 ser1_tRNA + 188 ser2_tRNA + 611 ser3_tRNA + 188 serT_tRNA + 705 serV_tRNA + 846 thr1_tRNA + 329 thr2_tRNA + 423 thr3_tRNA + 235 trpT_tRNA + 1175 tyr1_tRNA + 1222 val1_tRNA + 846 val2_tRNA + 752 val3_tRNA

4172. tl_elo_b4180_14_rib1
   3388 EF-G.GTP + 280 EF-Tu.GTP.ala1-tRNA + 98 EF-Tu.GTP.ala2-tRNA + 238 EF-Tu.GTP.arg1-tRNA + 14 EF-Tu.GTP.argX-tRNA + 98 EF-Tu.GTP.asn1-tRNA + 168 EF-Tu.GTP.asp1-tRNA + 56 EF-Tu.GTP.cysT-tRNA + 154 EF-Tu.GTP.gln1-tRNA + 28 EF-Tu.GTP.gln2-tRNA + 238 EF-Tu.GTP.glu1-tRNA + 196 EF-Tu.GTP.gly1-tRNA + 56 EF-Tu.GTP.glyT-tRNA + 98 EF-Tu.GTP.hisR-tRNA + 224 EF-Tu.GTP.ile1-tRNA + 196 EF-Tu.GTP.leu1-tRNA + 42 EF-Tu.GTP.leu2-tRNA + 112 EF-Tu.GTP.leuU-tRNA + 42 EF-Tu.GTP.leuZ-tRNA + 112 EF-Tu.GTP.lys1-tRNA + 98 EF-Tu.GTP.met1-tRNA + 56 EF-Tu.GTP.phe1-tRNA + 98 EF-Tu.GTP.pro1-tRNA + 14 EF-Tu.GTP.pro2-tRNA + 14 EF-Tu.GTP.proM-tRNA + 28 EF-Tu.GTP.ser1-tRNA + 28 EF-Tu.GTP.ser2-tRNA + 28 EF-Tu.GTP.ser3-tRNA + 112 EF-Tu.GTP.serV-tRNA + 56 EF-Tu.GTP.thr1-tRNA + 28 EF-Tu.GTP.thr2-tRNA + 28 EF-Tu.GTP.thr3-tRNA + 14 EF-Tu.GTP.thrU-tRNA + 14 EF-Tu.GTP.trpT-tRNA + 56 EF-Tu.GTP.tyr1-tRNA + 154 EF-Tu.GTP.val1-tRNA + 28 EF-Tu.GTP.val2-tRNA + 84 EF-Tu.GTP.val3-tRNA + 16940 mg2 + rib_ini_b4180_14 -> rib_70_elo1_b4180_14_cplx

4173. tl_elo_b4180_14_rib2
   3374 H2O + rib_70_elo1_b4180_14_cplx -> 3374 EF-G.GDP + 3374 EF-Tu.GDP + 280 ala1_tRNA + 98 ala2_tRNA + 238 arg1_tRNA + 14 argX_tRNA + 98 asn1_tRNA + 168 asp1_tRNA + 56 cysT_tRNA + 14 fmet_tRNA + 154 gln1_tRNA + 28 gln2_tRNA + 238 glu1_tRNA + 196 gly1_tRNA + 56 glyT_tRNA + 6748 H+ + 98 hisR_tRNA + 224 ile1_tRNA + 196 leu1_tRNA + 42 leu2_tRNA + 112 leuU_tRNA + 42 leuZ_tRNA + 112 lys1_tRNA + 98 met1_tRNA + 16940 mg2 + 56 phe1_tRNA + 6748 Phosphate + 98 pro1_tRNA + 14 pro2_tRNA + 14 proM_tRNA + rib_70_elo2_b4180_14_cplx + 28 ser1_tRNA + 28 ser2_tRNA + 28 ser3_tRNA + 98 serV_tRNA + 56 thr1_tRNA + 28 thr2_tRNA + 28 thr3_tRNA + 14 thrU_tRNA + 14 trpT_tRNA + 56 tyr1_tRNA + 154 val1_tRNA + 28 val2_tRNA + 84 val3_tRNA

4174. tl_elo_b4180_1_rib1
   242 EF-G.GTP + 20 EF-Tu.GTP.ala1-tRNA + 7 EF-Tu.GTP.ala2-tRNA + 17 EF-Tu.GTP.arg1-tRNA + EF-Tu.GTP.argX-tRNA + 7 EF-Tu.GTP.asn1-tRNA + 12 EF-Tu.GTP.asp1-tRNA + 4 EF-Tu.GTP.cysT-tRNA + 11 EF-Tu.GTP.gln1-tRNA + 2 EF-Tu.GTP.gln2-tRNA + 17 EF-Tu.GTP.glu1-tRNA + 14 EF-Tu.GTP.gly1-tRNA + 4 EF-Tu.GTP.glyT-tRNA + 7 EF-Tu.GTP.hisR-tRNA + 16 EF-Tu.GTP.ile1-tRNA + 14 EF-Tu.GTP.leu1-tRNA + 3 EF-Tu.GTP.leu2-tRNA + 8 EF-Tu.GTP.leuU-tRNA + 3 EF-Tu.GTP.leuZ-tRNA + 8 EF-Tu.GTP.lys1-tRNA + 7 EF-Tu.GTP.met1-tRNA + 4 EF-Tu.GTP.phe1-tRNA + 7 EF-Tu.GTP.pro1-tRNA + EF-Tu.GTP.pro2-tRNA + EF-Tu.GTP.proM-tRNA + 2 EF-Tu.GTP.ser1-tRNA + 2 EF-Tu.GTP.ser2-tRNA + 2 EF-Tu.GTP.ser3-tRNA + 8 EF-Tu.GTP.serV-tRNA + 4 EF-Tu.GTP.thr1-tRNA + 2 EF-Tu.GTP.thr2-tRNA + 2 EF-Tu.GTP.thr3-tRNA + EF-Tu.GTP.thrU-tRNA + EF-Tu.GTP.trpT-tRNA + 4 EF-Tu.GTP.tyr1-tRNA + 11 EF-Tu.GTP.val1-tRNA + 2 EF-Tu.GTP.val2-tRNA + 6 EF-Tu.GTP.val3-tRNA + 1210 mg2 + rib_ini_b4180_1 -> rib_70_elo1_b4180_1_cplx

4175. tl_elo_b4180_1_rib2
   241 H2O + rib_70_elo1_b4180_1_cplx -> 241 EF-G.GDP + 241 EF-Tu.GDP + 20 ala1_tRNA + 7 ala2_tRNA + 17 arg1_tRNA + argX_tRNA + 7 asn1_tRNA + 12 asp1_tRNA + 4 cysT_tRNA + fmet_tRNA + 11 gln1_tRNA + 2 gln2_tRNA + 17 glu1_tRNA + 14 gly1_tRNA + 4 glyT_tRNA + 482 H+ + 7 hisR_tRNA + 16 ile1_tRNA + 14 leu1_tRNA + 3 leu2_tRNA + 8 leuU_tRNA + 3 leuZ_tRNA + 8 lys1_tRNA + 7 met1_tRNA + 1210 mg2 + 4 phe1_tRNA + 482 Phosphate + 7 pro1_tRNA + pro2_tRNA + proM_tRNA + rib_70_elo2_b4180_1_cplx + 2 ser1_tRNA + 2 ser2_tRNA + 2 ser3_tRNA + 7 serV_tRNA + 4 thr1_tRNA + 2 thr2_tRNA + 2 thr3_tRNA + thrU_tRNA + trpT_tRNA + 4 tyr1_tRNA + 11 val1_tRNA + 2 val2_tRNA + 6 val3_tRNA

4176. tl_elo_b4180_7_rib1
   1694 EF-G.GTP + 140 EF-Tu.GTP.ala1-tRNA + 49 EF-Tu.GTP.ala2-tRNA + 119 EF-Tu.GTP.arg1-tRNA + 7 EF-Tu.GTP.argX-tRNA + 49 EF-Tu.GTP.asn1-tRNA + 84 EF-Tu.GTP.asp1-tRNA + 28 EF-Tu.GTP.cysT-tRNA + 77 EF-Tu.GTP.gln1-tRNA + 14 EF-Tu.GTP.gln2-tRNA + 119 EF-Tu.GTP.glu1-tRNA + 98 EF-Tu.GTP.gly1-tRNA + 28 EF-Tu.GTP.glyT-tRNA + 49 EF-Tu.GTP.hisR-tRNA + 112 EF-Tu.GTP.ile1-tRNA + 98 EF-Tu.GTP.leu1-tRNA + 21 EF-Tu.GTP.leu2-tRNA + 56 EF-Tu.GTP.leuU-tRNA + 21 EF-Tu.GTP.leuZ-tRNA + 56 EF-Tu.GTP.lys1-tRNA + 49 EF-Tu.GTP.met1-tRNA + 28 EF-Tu.GTP.phe1-tRNA + 49 EF-Tu.GTP.pro1-tRNA + 7 EF-Tu.GTP.pro2-tRNA + 7 EF-Tu.GTP.proM-tRNA + 14 EF-Tu.GTP.ser1-tRNA + 14 EF-Tu.GTP.ser2-tRNA + 14 EF-Tu.GTP.ser3-tRNA + 56 EF-Tu.GTP.serV-tRNA + 28 EF-Tu.GTP.thr1-tRNA + 14 EF-Tu.GTP.thr2-tRNA + 14 EF-Tu.GTP.thr3-tRNA + 7 EF-Tu.GTP.thrU-tRNA + 7 EF-Tu.GTP.trpT-tRNA + 28 EF-Tu.GTP.tyr1-tRNA + 77 EF-Tu.GTP.val1-tRNA + 14 EF-Tu.GTP.val2-tRNA + 42 EF-Tu.GTP.val3-tRNA + 8470 mg2 + rib_ini_b4180_7 -> rib_70_elo1_b4180_7_cplx

4177. tl_elo_b4180_7_rib2
   1687 H2O + rib_70_elo1_b4180_7_cplx -> 1687 EF-G.GDP + 1687 EF-Tu.GDP + 140 ala1_tRNA + 49 ala2_tRNA + 119 arg1_tRNA + 7 argX_tRNA + 49 asn1_tRNA + 84 asp1_tRNA + 28 cysT_tRNA + 7 fmet_tRNA + 77 gln1_tRNA + 14 gln2_tRNA + 119 glu1_tRNA + 98 gly1_tRNA + 28 glyT_tRNA + 3374 H+ + 49 hisR_tRNA + 112 ile1_tRNA + 98 leu1_tRNA + 21 leu2_tRNA + 56 leuU_tRNA + 21 leuZ_tRNA + 56 lys1_tRNA + 49 met1_tRNA + 8470 mg2 + 28 phe1_tRNA + 3374 Phosphate + 49 pro1_tRNA + 7 pro2_tRNA + 7 proM_tRNA + rib_70_elo2_b4180_7_cplx + 14 ser1_tRNA + 14 ser2_tRNA + 14 ser3_tRNA + 49 serV_tRNA + 28 thr1_tRNA + 14 thr2_tRNA + 14 thr3_tRNA + 7 thrU_tRNA + 7 trpT_tRNA + 28 tyr1_tRNA + 77 val1_tRNA + 14 val2_tRNA + 42 val3_tRNA

4178. tl_elo_b4200_1_rib1
   130 EF-G.GTP + 12 EF-Tu.GTP.ala1-tRNA + 2 EF-Tu.GTP.ala2-tRNA + 12 EF-Tu.GTP.arg1-tRNA + 4 EF-Tu.GTP.asn1-tRNA + 10 EF-Tu.GTP.asp1-tRNA + 4 EF-Tu.GTP.gln1-tRNA + 16 EF-Tu.GTP.glu1-tRNA + 4 EF-Tu.GTP.gly1-tRNA + EF-Tu.GTP.glyU-tRNA + 6 EF-Tu.GTP.hisR-tRNA + 7 EF-Tu.GTP.ile1-tRNA + 5 EF-Tu.GTP.leu1-tRNA + 6 EF-Tu.GTP.lys1-tRNA + 6 EF-Tu.GTP.met1-tRNA + 4 EF-Tu.GTP.phe1-tRNA + 4 EF-Tu.GTP.pro1-tRNA + EF-Tu.GTP.pro2-tRNA + 2 EF-Tu.GTP.ser2-tRNA + 2 EF-Tu.GTP.serV-tRNA + 4 EF-Tu.GTP.thr1-tRNA + 3 EF-Tu.GTP.thr2-tRNA + EF-Tu.GTP.trpT-tRNA + 4 EF-Tu.GTP.tyr1-tRNA + EF-Tu.GTP.val1-tRNA + EF-Tu.GTP.val2-tRNA + 8 EF-Tu.GTP.val3-tRNA + 650 mg2 + rib_ini_b4200_1 -> rib_70_elo1_b4200_1_cplx

4179. tl_elo_b4200_1_rib2
   129 H2O + rib_70_elo1_b4200_1_cplx -> 129 EF-G.GDP + 129 EF-Tu.GDP + 12 ala1_tRNA + 2 ala2_tRNA + 12 arg1_tRNA + 4 asn1_tRNA + 10 asp1_tRNA + fmet_tRNA + 4 gln1_tRNA + 15 glu1_tRNA + 4 gly1_tRNA + glyU_tRNA + 258 H+ + 6 hisR_tRNA + 7 ile1_tRNA + 5 leu1_tRNA + 6 lys1_tRNA + 6 met1_tRNA + 650 mg2 + 4 phe1_tRNA + 258 Phosphate + 4 pro1_tRNA + pro2_tRNA + rib_70_elo2_b4200_1_cplx + 2 ser2_tRNA + 2 serV_tRNA + 4 thr1_tRNA + 3 thr2_tRNA + trpT_tRNA + 4 tyr1_tRNA + val1_tRNA + val2_tRNA + 8 val3_tRNA

4180. tl_elo_b4200_3_rib1
   390 EF-G.GTP + 36 EF-Tu.GTP.ala1-tRNA + 6 EF-Tu.GTP.ala2-tRNA + 36 EF-Tu.GTP.arg1-tRNA + 12 EF-Tu.GTP.asn1-tRNA + 30 EF-Tu.GTP.asp1-tRNA + 12 EF-Tu.GTP.gln1-tRNA + 48 EF-Tu.GTP.glu1-tRNA + 12 EF-Tu.GTP.gly1-tRNA + 3 EF-Tu.GTP.glyU-tRNA + 18 EF-Tu.GTP.hisR-tRNA + 21 EF-Tu.GTP.ile1-tRNA + 15 EF-Tu.GTP.leu1-tRNA + 18 EF-Tu.GTP.lys1-tRNA + 18 EF-Tu.GTP.met1-tRNA + 12 EF-Tu.GTP.phe1-tRNA + 12 EF-Tu.GTP.pro1-tRNA + 3 EF-Tu.GTP.pro2-tRNA + 6 EF-Tu.GTP.ser2-tRNA + 6 EF-Tu.GTP.serV-tRNA + 12 EF-Tu.GTP.thr1-tRNA + 9 EF-Tu.GTP.thr2-tRNA + 3 EF-Tu.GTP.trpT-tRNA + 12 EF-Tu.GTP.tyr1-tRNA + 3 EF-Tu.GTP.val1-tRNA + 3 EF-Tu.GTP.val2-tRNA + 24 EF-Tu.GTP.val3-tRNA + 1950 mg2 + rib_ini_b4200_3 -> rib_70_elo1_b4200_3_cplx

4181. tl_elo_b4200_3_rib2
   387 H2O + rib_70_elo1_b4200_3_cplx -> 387 EF-G.GDP + 387 EF-Tu.GDP + 36 ala1_tRNA + 6 ala2_tRNA + 36 arg1_tRNA + 12 asn1_tRNA + 30 asp1_tRNA + 3 fmet_tRNA + 12 gln1_tRNA + 45 glu1_tRNA + 12 gly1_tRNA + 3 glyU_tRNA + 774 H+ + 18 hisR_tRNA + 21 ile1_tRNA + 15 leu1_tRNA + 18 lys1_tRNA + 18 met1_tRNA + 1950 mg2 + 12 phe1_tRNA + 774 Phosphate + 12 pro1_tRNA + 3 pro2_tRNA + rib_70_elo2_b4200_3_cplx + 6 ser2_tRNA + 6 serV_tRNA + 12 thr1_tRNA + 9 thr2_tRNA + 3 trpT_tRNA + 12 tyr1_tRNA + 3 val1_tRNA + 3 val2_tRNA + 24 val3_tRNA

4182. tl_elo_b4200_7_rib1
   910 EF-G.GTP + 84 EF-Tu.GTP.ala1-tRNA + 14 EF-Tu.GTP.ala2-tRNA + 84 EF-Tu.GTP.arg1-tRNA + 28 EF-Tu.GTP.asn1-tRNA + 70 EF-Tu.GTP.asp1-tRNA + 28 EF-Tu.GTP.gln1-tRNA + 112 EF-Tu.GTP.glu1-tRNA + 28 EF-Tu.GTP.gly1-tRNA + 7 EF-Tu.GTP.glyU-tRNA + 42 EF-Tu.GTP.hisR-tRNA + 49 EF-Tu.GTP.ile1-tRNA + 35 EF-Tu.GTP.leu1-tRNA + 42 EF-Tu.GTP.lys1-tRNA + 42 EF-Tu.GTP.met1-tRNA + 28 EF-Tu.GTP.phe1-tRNA + 28 EF-Tu.GTP.pro1-tRNA + 7 EF-Tu.GTP.pro2-tRNA + 14 EF-Tu.GTP.ser2-tRNA + 14 EF-Tu.GTP.serV-tRNA + 28 EF-Tu.GTP.thr1-tRNA + 21 EF-Tu.GTP.thr2-tRNA + 7 EF-Tu.GTP.trpT-tRNA + 28 EF-Tu.GTP.tyr1-tRNA + 7 EF-Tu.GTP.val1-tRNA + 7 EF-Tu.GTP.val2-tRNA + 56 EF-Tu.GTP.val3-tRNA + 4550 mg2 + rib_ini_b4200_7 -> rib_70_elo1_b4200_7_cplx

4183. tl_elo_b4200_7_rib2
   903 H2O + rib_70_elo1_b4200_7_cplx -> 903 EF-G.GDP + 903 EF-Tu.GDP + 84 ala1_tRNA + 14 ala2_tRNA + 84 arg1_tRNA + 28 asn1_tRNA + 70 asp1_tRNA + 7 fmet_tRNA + 28 gln1_tRNA + 105 glu1_tRNA + 28 gly1_tRNA + 7 glyU_tRNA + 1806 H+ + 42 hisR_tRNA + 49 ile1_tRNA + 35 leu1_tRNA + 42 lys1_tRNA + 42 met1_tRNA + 4550 mg2 + 28 phe1_tRNA + 1806 Phosphate + 28 pro1_tRNA + 7 pro2_tRNA + rib_70_elo2_b4200_7_cplx + 14 ser2_tRNA + 14 serV_tRNA + 28 thr1_tRNA + 21 thr2_tRNA + 7 trpT_tRNA + 28 tyr1_tRNA + 7 val1_tRNA + 7 val2_tRNA + 56 val3_tRNA

4184. tl_elo_b4201_1_rib1
   103 EF-G.GTP + 3 EF-Tu.GTP.ala1-tRNA + 3 EF-Tu.GTP.ala2-tRNA + 4 EF-Tu.GTP.arg1-tRNA + EF-Tu.GTP.argW-tRNA + EF-Tu.GTP.argX-tRNA + 3 EF-Tu.GTP.asn1-tRNA + 2 EF-Tu.GTP.asp1-tRNA + 4 EF-Tu.GTP.cysT-tRNA + 6 EF-Tu.GTP.gln1-tRNA + EF-Tu.GTP.gln2-tRNA + 6 EF-Tu.GTP.glu1-tRNA + 3 EF-Tu.GTP.gly1-tRNA + 4 EF-Tu.GTP.glyT-tRNA + EF-Tu.GTP.glyU-tRNA + 7 EF-Tu.GTP.hisR-tRNA + 5 EF-Tu.GTP.ile1-tRNA + 3 EF-Tu.GTP.ile2-tRNA + 2 EF-Tu.GTP.leu1-tRNA + 3 EF-Tu.GTP.leu2-tRNA + 2 EF-Tu.GTP.leuU-tRNA + 4 EF-Tu.GTP.lys1-tRNA + 2 EF-Tu.GTP.met1-tRNA + 3 EF-Tu.GTP.phe1-tRNA + EF-Tu.GTP.pro2-tRNA + 2 EF-Tu.GTP.proL-tRNA + EF-Tu.GTP.proM-tRNA + EF-Tu.GTP.ser1-tRNA + 2 EF-Tu.GTP.ser2-tRNA + 2 EF-Tu.GTP.serT-tRNA + 5 EF-Tu.GTP.serV-tRNA + 3 EF-Tu.GTP.thr1-tRNA + EF-Tu.GTP.thr2-tRNA + EF-Tu.GTP.thr3-tRNA + EF-Tu.GTP.trpT-tRNA + 4 EF-Tu.GTP.val1-tRNA + 2 EF-Tu.GTP.val2-tRNA + 4 EF-Tu.GTP.val3-tRNA + 515 mg2 + rib_ini_b4201_1 -> rib_70_elo1_b4201_1_cplx

4185. tl_elo_b4201_1_rib2
   102 H2O + rib_70_elo1_b4201_1_cplx -> 102 EF-G.GDP + 102 EF-Tu.GDP + 3 ala1_tRNA + 3 ala2_tRNA + 4 arg1_tRNA + argW_tRNA + argX_tRNA + 3 asn1_tRNA + asp1_tRNA + 4 cysT_tRNA + fmet_tRNA + 6 gln1_tRNA + gln2_tRNA + 6 glu1_tRNA + 3 gly1_tRNA + 4 glyT_tRNA + glyU_tRNA + 204 H+ + 7 hisR_tRNA + 5 ile1_tRNA + 3 ile2_tRNA + 2 leu1_tRNA + 3 leu2_tRNA + 2 leuU_tRNA + 4 lys1_tRNA + 2 met1_tRNA + 515 mg2 + 3 phe1_tRNA + 204 Phosphate + pro2_tRNA + 2 proL_tRNA + proM_tRNA + rib_70_elo2_b4201_1_cplx + ser1_tRNA + 2 ser2_tRNA + 2 serT_tRNA + 5 serV_tRNA + 3 thr1_tRNA + thr2_tRNA + thr3_tRNA + trpT_tRNA + 4 val1_tRNA + 2 val2_tRNA + 4 val3_tRNA

4186. tl_elo_b4201_3_rib1
   309 EF-G.GTP + 9 EF-Tu.GTP.ala1-tRNA + 9 EF-Tu.GTP.ala2-tRNA + 12 EF-Tu.GTP.arg1-tRNA + 3 EF-Tu.GTP.argW-tRNA + 3 EF-Tu.GTP.argX-tRNA + 9 EF-Tu.GTP.asn1-tRNA + 6 EF-Tu.GTP.asp1-tRNA + 12 EF-Tu.GTP.cysT-tRNA + 18 EF-Tu.GTP.gln1-tRNA + 3 EF-Tu.GTP.gln2-tRNA + 18 EF-Tu.GTP.glu1-tRNA + 9 EF-Tu.GTP.gly1-tRNA + 12 EF-Tu.GTP.glyT-tRNA + 3 EF-Tu.GTP.glyU-tRNA + 21 EF-Tu.GTP.hisR-tRNA + 15 EF-Tu.GTP.ile1-tRNA + 9 EF-Tu.GTP.ile2-tRNA + 6 EF-Tu.GTP.leu1-tRNA + 9 EF-Tu.GTP.leu2-tRNA + 6 EF-Tu.GTP.leuU-tRNA + 12 EF-Tu.GTP.lys1-tRNA + 6 EF-Tu.GTP.met1-tRNA + 9 EF-Tu.GTP.phe1-tRNA + 3 EF-Tu.GTP.pro2-tRNA + 6 EF-Tu.GTP.proL-tRNA + 3 EF-Tu.GTP.proM-tRNA + 3 EF-Tu.GTP.ser1-tRNA + 6 EF-Tu.GTP.ser2-tRNA + 6 EF-Tu.GTP.serT-tRNA + 15 EF-Tu.GTP.serV-tRNA + 9 EF-Tu.GTP.thr1-tRNA + 3 EF-Tu.GTP.thr2-tRNA + 3 EF-Tu.GTP.thr3-tRNA + 3 EF-Tu.GTP.trpT-tRNA + 12 EF-Tu.GTP.val1-tRNA + 6 EF-Tu.GTP.val2-tRNA + 12 EF-Tu.GTP.val3-tRNA + 1545 mg2 + rib_ini_b4201_3 -> rib_70_elo1_b4201_3_cplx

4187. tl_elo_b4201_3_rib2
   306 H2O + rib_70_elo1_b4201_3_cplx -> 306 EF-G.GDP + 306 EF-Tu.GDP + 9 ala1_tRNA + 9 ala2_tRNA + 12 arg1_tRNA + 3 argW_tRNA + 3 argX_tRNA + 9 asn1_tRNA + 3 asp1_tRNA + 12 cysT_tRNA + 3 fmet_tRNA + 18 gln1_tRNA + 3 gln2_tRNA + 18 glu1_tRNA + 9 gly1_tRNA + 12 glyT_tRNA + 3 glyU_tRNA + 612 H+ + 21 hisR_tRNA + 15 ile1_tRNA + 9 ile2_tRNA + 6 leu1_tRNA + 9 leu2_tRNA + 6 leuU_tRNA + 12 lys1_tRNA + 6 met1_tRNA + 1545 mg2 + 9 phe1_tRNA + 612 Phosphate + 3 pro2_tRNA + 6 proL_tRNA + 3 proM_tRNA + rib_70_elo2_b4201_3_cplx + 3 ser1_tRNA + 6 ser2_tRNA + 6 serT_tRNA + 15 serV_tRNA + 9 thr1_tRNA + 3 thr2_tRNA + 3 thr3_tRNA + 3 trpT_tRNA + 12 val1_tRNA + 6 val2_tRNA + 12 val3_tRNA

4188. tl_elo_b4201_6_rib1
   618 EF-G.GTP + 18 EF-Tu.GTP.ala1-tRNA + 18 EF-Tu.GTP.ala2-tRNA + 24 EF-Tu.GTP.arg1-tRNA + 6 EF-Tu.GTP.argW-tRNA + 6 EF-Tu.GTP.argX-tRNA + 18 EF-Tu.GTP.asn1-tRNA + 12 EF-Tu.GTP.asp1-tRNA + 24 EF-Tu.GTP.cysT-tRNA + 36 EF-Tu.GTP.gln1-tRNA + 6 EF-Tu.GTP.gln2-tRNA + 36 EF-Tu.GTP.glu1-tRNA + 18 EF-Tu.GTP.gly1-tRNA + 24 EF-Tu.GTP.glyT-tRNA + 6 EF-Tu.GTP.glyU-tRNA + 42 EF-Tu.GTP.hisR-tRNA + 30 EF-Tu.GTP.ile1-tRNA + 18 EF-Tu.GTP.ile2-tRNA + 12 EF-Tu.GTP.leu1-tRNA + 18 EF-Tu.GTP.leu2-tRNA + 12 EF-Tu.GTP.leuU-tRNA + 24 EF-Tu.GTP.lys1-tRNA + 12 EF-Tu.GTP.met1-tRNA + 18 EF-Tu.GTP.phe1-tRNA + 6 EF-Tu.GTP.pro2-tRNA + 12 EF-Tu.GTP.proL-tRNA + 6 EF-Tu.GTP.proM-tRNA + 6 EF-Tu.GTP.ser1-tRNA + 12 EF-Tu.GTP.ser2-tRNA + 12 EF-Tu.GTP.serT-tRNA + 30 EF-Tu.GTP.serV-tRNA + 18 EF-Tu.GTP.thr1-tRNA + 6 EF-Tu.GTP.thr2-tRNA + 6 EF-Tu.GTP.thr3-tRNA + 6 EF-Tu.GTP.trpT-tRNA + 24 EF-Tu.GTP.val1-tRNA + 12 EF-Tu.GTP.val2-tRNA + 24 EF-Tu.GTP.val3-tRNA + 3090 mg2 + rib_ini_b4201_6 -> rib_70_elo1_b4201_6_cplx

4189. tl_elo_b4201_6_rib2
   612 H2O + rib_70_elo1_b4201_6_cplx -> 612 EF-G.GDP + 612 EF-Tu.GDP + 18 ala1_tRNA + 18 ala2_tRNA + 24 arg1_tRNA + 6 argW_tRNA + 6 argX_tRNA + 18 asn1_tRNA + 6 asp1_tRNA + 24 cysT_tRNA + 6 fmet_tRNA + 36 gln1_tRNA + 6 gln2_tRNA + 36 glu1_tRNA + 18 gly1_tRNA + 24 glyT_tRNA + 6 glyU_tRNA + 1224 H+ + 42 hisR_tRNA + 30 ile1_tRNA + 18 ile2_tRNA + 12 leu1_tRNA + 18 leu2_tRNA + 12 leuU_tRNA + 24 lys1_tRNA + 12 met1_tRNA + 3090 mg2 + 18 phe1_tRNA + 1224 Phosphate + 6 pro2_tRNA + 12 proL_tRNA + 6 proM_tRNA + rib_70_elo2_b4201_6_cplx + 6 ser1_tRNA + 12 ser2_tRNA + 12 serT_tRNA + 30 serV_tRNA + 18 thr1_tRNA + 6 thr2_tRNA + 6 thr3_tRNA + 6 trpT_tRNA + 24 val1_tRNA + 12 val2_tRNA + 24 val3_tRNA